SRR22360832_bin.28 (ParkinsonLab/Chicken_microbiome): L-lactaldehyde degradation (anaerobic)
Organism: an organism or community that the file does not name
4 reactions and 1 gene.

reaction | equation | compartment | EC | gene rule | PMID
rxn01305_c0: 1,2-Ethanediol:NAD+ oxidoreductase | NAD + 1,2-Ethanediol ⇌ H+ + NADH + Glycolaldehyde | cytosol | 1.1.1.77 | k141_157282_17584_15434 | -
rxn01615_c0: Propane-1,2-diol:NAD+ oxidoreductase | NAD + 1,2-Propanediol ⇌ H+ + NADH + L-Lactaldehyde | cytosol | 1.1.1.77 | k141_157282_17584_15434 | -
rxn15317_c0: (S)-Propane-1,2-diol:NAD+ oxidoreductase | NAD + (2S)-propane-1,2-diol ⇌ H+ + NADH + L-Lactaldehyde | cytosol | 1.1.1.77 | k141_157282_17584_15434 | -
rxn02209_c0: (R)-Propane-1,2-diol:NAD+ oxidoreductase | NAD + (R)-1,2-Propanediol ⇌ H+ + NADH + D-Lactaldehyde | cytosol | 1.1.1.77 | k141_157282_17584_15434 | -